# Cardiolipin Biosynthesis CL(i-12:0/a-13:0/i-17:0/i-20:0)[rac] (SMP0542228)

Organism: Bos taurus
Category: Metabolite Pathway / Metabolic
Propagated by homology from SMP0357169

## Description
Cardiolipin (CL) is an important component of the inner mitochondrial membrane where it constitutes about 20% of the total lipid composition. It is essential for the optimal function of numerous enzymes that are involved in mitochondrial energy metabolism (Wikipedia). Cardiolipin biosynthesis occurs mainly in the mitochondria, but there also exists an alternative synthesis route for CDP-diacylglycerol that takes place in the endoplasmic reticulum. This second route may supplement this pathway. All membrane-localized enzymes are coloured dark green in the image. First, dihydroxyacetone phosphate (or glycerone phosphate) from glycolysis is used by the cytosolic enzyme glycerol-3-phosphate dehydrogenase [NAD(+)] to synthesize sn-glycerol 3-phosphate. Second, the mitochondrial outer membrane enzyme glycerol-3-phosphate acyltransferase esterifies an acyl-group to the sn-1 position of sn-glycerol 3-phosphate to form 1-acyl-sn-glycerol 3-phosphate (lysophosphatidic acid or LPA). Third, the enzyme 1-acyl-sn-glycerol-3-phosphate acyltransferase converts LPA into phosphatidic acid (PA or 1,2-diacyl-sn-glycerol 3-phosphate) by esterifying an acyl-group to the sn-2 position of the glycerol backbone. PA is then transferred to the inner mitochondrial membrane to continue cardiolipin synthesis. Fourth, magnesium-dependent phosphatidate cytidylyltransferase catalyzes the conversion of PA into CDP-diacylglycerol. Fifth, CDP-diacylglycerol--glycerol-3-phosphate 3-phosphatidyltransferase synthesizes phosphatidylglycerophosphate (PGP). Sixth, phosphatidylglycerophosphatase and protein-tyrosine phosphatase dephosphorylates PGP to form phosphatidylglycerol (PG). Last, cardiolipin synthase catalyzes the synthesis of cardiolipin by transferring a phosphatidyl group from a second CDP-diacylglycerol to PG. It requires a divalent metal cation cofactor.

## References
PMID 16305752, PMID 16276094, PMID 19393038